Pathway: Integrated stress response (ISR) signaling pathway - Porphyrobacter sp. HT-58-2
KEGG pathway phz04156
Organism: Porphyrobacter sp. HT-58-2 (Prokaryotes > Bacteria > Alphaproteobacteria > Porphyrobacter)
The steps and any description are KEGG's general ones. This genome's genes are matched to them by orthology.
Class: Cellular Processes > Cell growth and death

[Genes]
CHX26_08125: tRNA-Met [K14230]
CHX26_08680: tRNA-Met [K14230]
CHX26_15305: tRNA-Met [K14230]
CHX26_10960: molecular chaperone DnaK [K04043]
groL (CHX26_00810): chaperonin GroEL [K04077; EC 5.6.1.7]
